One subsystem of Lactobacillus paracasei strain IIA (Tjmoutinho/Lactobacillus), a genome-scale metabolic model of Lacticaseibacillus paracasei: 13 reactions and 14 genes.
The model file names no subsystems; reactions are grouped by the subsystem or pathway that their identifiers have in BiGG, VMH, KEGG or MetaCyc, so a group may be only a fragment of its pathway.

- H2O + NADP + 4-Oxobutanoate → NADPH + Succinate + 2 H+ in the cytosol. Succinate-semialdehyde:NADP+ oxidoreductase (EC 1.2.1.16, 1.2.1.79), encoded by 1597__SBML_DOToSBML_DOT__peg_._2618.
- H2O + N-Acetyl-L-aspartate ⇌ Acetate + L-Aspartate in the cytosol. N-Acetyl-L-aspartate amidohydrolase (EC 3.5.1.15), encoded by 1597__SBML_DOToSBML_DOT__peg_._2092.
- 2-Oxoglutarate + L-Aspartate ⇌ L-Glutamate + Oxaloacetate in the cytosol. L-Aspartate:2-oxoglutarate aminotransferase (EC 2.6.1.1), encoded by 1597__SBML_DOToSBML_DOT__peg_._1626 or 1597__SBML_DOToSBML_DOT__peg_._279.
- ATP + NH3 + L-Glutamate → ADP + Phosphate + L-Glutamine + H+ in the cytosol. L-Glutamate:ammonia ligase (ADP-forming) (EC 6.3.1.2), encoded by 1597__SBML_DOToSBML_DOT__peg_._116.
- NADP + 2 L-Glutamate ⇌ NADPH + 2-Oxoglutarate + L-Glutamine + H+ in the cytosol. L-Glutamate:NADP+ oxidoreductase (transaminating) (EC 1.4.1.13), encoded by 1597__SBML_DOToSBML_DOT__peg_._2350 and 1597__SBML_DOToSBML_DOT__peg_._2351.
- H2O + NADP + L-Glutamate ⇌ NADPH + NH3 + 2-Oxoglutarate + H+ in the cytosol. L-Glutamate:NADP+ oxidoreductase (deaminating) (EC 1.4.1.3, 1.4.1.4), encoded by 1597__SBML_DOToSBML_DOT__peg_._1244.
- ATP + L-Aspartate + Citrulline ⇌ PPi + AMP + 2 H+ + L-Argininosuccinate in the cytosol. L-Citrulline:L-aspartate ligase (AMP-forming) (EC 6.3.4.5), encoded by 1597__SBML_DOToSBML_DOT__peg_._2043.
- L-Argininosuccinate ⇌ L-Arginine + Fumarate in the cytosol. 2-(Nomega-L-arginino)succinate arginine-lyase (fumarate-forming) (EC 4.3.2.1), encoded by 1597__SBML_DOToSBML_DOT__peg_._2042.
- L-Aspartate ⇌ NH3 + Fumarate in the cytosol. L-Aspartate ammonia-lyase (EC 3.5.1.38, 4.3.1.1), encoded by 1597__SBML_DOToSBML_DOT__peg_._1996.
- H2O + NAD + 4-Oxobutanoate → NADH + Succinate + 2 H+ in the cytosol. Succinate-semialdehyde:NAD+ oxidoreductase (EC 1.2.1.16, 1.2.1.24), encoded by 1597__SBML_DOToSBML_DOT__peg_._2618.
- H2O + 2 ATP + CO2 + NH3 ⇌ 2 ADP + Phosphate + 3 H+ + Carbamoylphosphate in the cytosol. Carbon-dioxide:ammonia ligase (ADP-forming,carbamate-phosphorylating) (EC 6.3.4.16, 6.3.4.16-), encoded by 1597__SBML_DOToSBML_DOT__peg_._2334.
- H2O + NAD + L-Alanine ⇌ NADH + NH3 + Pyruvate + H+ in the cytosol. L-Alanine:NAD+ oxidoreductase (deaminating) (EC 1.4.1.1), encoded by 1597__SBML_DOToSBML_DOT__peg_._2729.
- H2O + L-Asparagine → NH3 + L-Aspartate in the cytosol. L-Asparagine amidohydrolase (EC 3.5.1.1, 3.5.1.38), encoded by 1597__SBML_DOToSBML_DOT__peg_._2648.

Genes: 1597__SBML_DOToSBML_DOT__peg_._2618, 1597__SBML_DOToSBML_DOT__peg_._2042, 1597__SBML_DOToSBML_DOT__peg_._2092, 1597__SBML_DOToSBML_DOT__peg_._116, 1597__SBML_DOToSBML_DOT__peg_._2334, 1597__SBML_DOToSBML_DOT__peg_._1244, 1597__SBML_DOToSBML_DOT__peg_._2729, 1597__SBML_DOToSBML_DOT__peg_._1626, 1597__SBML_DOToSBML_DOT__peg_._279, 1597__SBML_DOToSBML_DOT__peg_._2043, 1597__SBML_DOToSBML_DOT__peg_._2350, 1597__SBML_DOToSBML_DOT__peg_._2351, 1597__SBML_DOToSBML_DOT__peg_._2648, 1597__SBML_DOToSBML_DOT__peg_._1996

Subsystem: Alanine, aspartate and glutamate metabolism